Inositol phosphate metabolism in Corynebacterium striatum
Subsystem of 43770.575 (emmamglass/Bacterial_Pathogens_GENRE_Database), a genome-scale metabolic model of Corynebacterium striatum. It holds 4 reactions and 2 genes.
The model file names no subsystems; reactions are grouped by the subsystem or pathway that their identifiers have in BiGG, VMH, KEGG or MetaCyc, so a group may be only a fragment of its pathway.
Identifiers like cstr:CBE89_06310 are KEGG genes, often of other species, which seem to stand in for this genome's matching genes.

1. 1D-myo-Inositol 4-phosphate phosphohydrolase (rxn28169_c), EC 3.1.3.25
   Inositol 4-phosphate + H2O -> Phosphate + L-Inositol  (cytosol)
   Genes: cstr:CBE89_06310 or cstr:CBE89_05325

2. CDPdiacylglycerol:myo-inositol 3-phosphatidyltransferase (rxn06046_c), EC 2.7.8.11
   L-Inositol + CDP-diacylglycerol <-> 1-Phosphatidyl-myo-inositol + CMP + H+  (cytosol)

3. 1-Phosphatidyl-D-myo-inositol inositolphosphohydrolase (rxn06362_c), EC 3.1.4.3, 4.6.1.13
   H2O + 1-Phosphatidyl-myo-inositol <-> H+ + Inositol 1-phosphate + 1,2-Diacyl-sn-glycerol  (cytosol)

4. 1D-myo-Inositol 1-phosphate phosphohydrolase (rxn30897_c), EC 3.1.3.25
   Inositol 1-phosphate + H2O -> L-Inositol + Phosphate  (cytosol)
   Genes: cstr:CBE89_06310 or cstr:CBE89_05325

Genes: cstr:CBE89_06310, cstr:CBE89_05325